One subsystem of Lactobacillus salivarius ACS-116-V-Col5a (Tjmoutinho/Lactobacillus), a genome-scale metabolic model of Ligilactobacillus salivarius: 7 reactions and 8 genes.
The model file names no subsystems; reactions are grouped by the subsystem or pathway that their identifiers have in BiGG, VMH, KEGG or MetaCyc, so a group may be only a fragment of its pathway.

- Glucose-1-phosphate + TTP <-> PPi + dTDPglucose in the cytosol. dTTP:alpha-D-glucose-1-phosphate thymidylyltransferase (EC 2.7.7.24), encoded by 768728_._4_._peg_._437.
- dTDPglucose -> H2O + dTDP-4-oxo-6-deoxy-D-glucose in the cytosol. dTDPglucose 4,6-hydro-lyase (EC 4.2.1.46), encoded by 768728_._4_._peg_._435.
- dTDP-4-oxo-6-deoxy-D-glucose <-> dTDP-4-oxo-L-rhamnose in the cytosol. dTDP-4-dehydro-6-deoxy-D-glucose 3,5-epimerase (EC 5.1.3.13), encoded by 768728_._4_._peg_._436.
- NADP + dTDP-rhamnose <-> NADPH + H+ + dTDP-4-oxo-L-rhamnose in the cytosol. dTDP-6-deoxy-L-mannose:NADP+ 4-oxidoreductase (EC 1.1.1.133), encoded by 768728_._4_._peg_._434 or 768728_._4_._peg_._434.
- H2O + Inositol 3-phosphate -> Phosphate + L-Inositol in the cytosol. 1D-myo-Inositol 3-phosphate phosphohydrolase (EC 3.1.3.25), encoded by 768728_._4_._peg_._78.
- ATP + Streptomycin <-> ADP + Streptomycin 6-phosphate in the cytosol. ATP:streptomycin 6-phosphotransferase (EC 2.7.1.72), encoded by 768728_._4_._peg_._1749 or 768728_._4_._peg_._471.
- ATP + D-Glucose <-> ADP + H+ + D-glucose-6-phosphate in the cytosol. ATP:D-glucose 6-phosphotransferase (EC 2.7.1.1, 2.7.1.2), encoded by 768728_._4_._peg_._783.

Subsystem: Streptomycin biosynthesis